Transport [erm, er] in Saccharomyces cerevisiae S288C
Subsystem of The Consensus Genome-Scale Metabolic Model of Yeast (hongzhonglu/digital_cell_course), a genome-scale metabolic model of Saccharomyces cerevisiae S288C. It holds 4 reactions.

- lignoceric acid [endoplasmic reticulum membrane] <=> lignoceric acid [endoplasmic reticulum]. lignoceric acid transport, ER membrane-ER, no gene assigned.
- cerotic acid [endoplasmic reticulum membrane] <=> cerotic acid [endoplasmic reticulum]. cerotic acid transport, ER membrane-ER, no gene assigned.
- ergosterol [endoplasmic reticulum] <=> ergosterol [endoplasmic reticulum membrane]. ergosterol transport, ER-ER membrane, no gene assigned.
- phosphate [endoplasmic reticulum] => phosphate [endoplasmic reticulum membrane]. phosphate transport, ER-ER membrane, no gene assigned.